Taurine and hypotaurine metabolism - Streptococcus suis ST3 (serotype 3)
KEGG pathway sst00430
Organism: Streptococcus suis ST3 (serotype 3) (Prokaryotes > Bacteria > Bacilli > Streptococcus)
The steps and any description are KEGG's general ones. This genome's genes are matched to them by orthology.
Class: Metabolism > Metabolism of other amino acids

Phosphate acetyltransferase-acetate kinase pathway, acetyl-CoA => acetate (module M00579, complete in this genome)
1. Acetyl-CoA <=> Acetyl phosphate. Acetyl-CoA + Orthophosphate <=> CoA + Acetyl phosphate (R00230, EC 2.3.1.8). Catalysed by phosphate acetyltransferase: eutD (SSUST3_1087).
2. Acetyl phosphate <=> Acetate. ATP + Acetate <=> ADP + Acetyl phosphate (R00315, EC 2.7.2.1). Catalysed by acetate kinase: ackA (SSUST3_0143).

Modules complete in this genome
Phosphate acetyltransferase-acetate kinase pathway, acetyl-CoA => acetate (M00579)
